One subsystem of KBase model GCF_000025885.1, a genome-scale metabolic model of Aminobacterium colombiense DSM 12261: 3 reactions and 2 genes.
The model file names no subsystems; reactions are grouped by the subsystem or pathway that their identifiers have in BiGG, VMH, KEGG or MetaCyc, so a group may be only a fragment of its pathway.

1. UDP-N-acetylmuramate:L-alanine ligase (ADP-forming), EC 6.3.2.8
   ATP + L-Alanine + UDP-MurNAc => ADP + Phosphate + H+ + UDP-N-acetylmuramoyl-L-alanine  (cytosol)
   Genes: murC [AMICO_RS04180]

2. UDP-N-acetylmuramoyl-L-alanine:D-glutamate ligase(ADP-forming), EC 6.3.2.9
   ATP + D-Glutamate + UDP-N-acetylmuramoyl-L-alanine => ADP + Phosphate + H+ + UDP-N-acetylmuramoyl-L-alanyl-D-glutamate  (cytosol)
   Genes: murD [AMICO_RS04165]

3. glutamate racemase, EC 5.1.1.3
   L-Glutamate => D-Glutamate  (cytosol)

Genes: murC, murD

Subsystem: D-Glutamine and D-glutamate metabolism